ROS detoxification in Corynebacterium variabile Mu292
Subsystem of AGORA2 Corynebacterium variabile Mu292, a genome-scale metabolic model of Corynebacterium variabile Mu292, version 2.01. It holds 3 reactions and 5 genes.

- 2 H+ + 2 superoxide -> Hydrogen peroxide + O2 in the cytosol. Superoxide Dismutase (EC 1.15.1.1), encoded by CVAR292_RS06485 or CVAR292_RS14160.
- Hydrogen peroxide + Reduced thioredoxin -> 2 H2O + Oxidized thioredoxin in the cytosol. hydrogen peroxide reductase (thioredoxin) (EC 1.11.1.7), encoded by CVAR292_RS05730.
- 2 Hydrogen peroxide -> 2 H2O + O2 in the cytosol. Hydrogen-Peroxide:Hydrogen-Peroxide Oxidoreductase Ec:1.11.1.6, encoded by CVAR292_RS00255 or CVAR292_RS02225.

Genes: CVAR292_RS06485, CVAR292_RS14160, CVAR292_RS05730, CVAR292_RS00255, CVAR292_RS02225